Pathway: Fatty acid degradation - Xanthomonas oryzae pv. oryzae PXO99A
KEGG pathway xop00071
Organism: Xanthomonas oryzae pv. oryzae PXO99A (Prokaryotes > Bacteria > other Gammaproteobacteria > Xanthomonas)
The steps and any description are KEGG's general ones. This genome's genes are matched to them by orthology.
Class: Metabolism > Lipid metabolism

[beta-Oxidation (module M00087, complete in this genome)]
1) Palmitoyl-CoA => trans-Hexadec-2-enoyl-CoA. Palmitoyl-CoA + FAD <=> trans-Hexadec-2-enoyl-CoA + FADH2 (R01279, EC 1.3.99.-). Catalysed by acyl-CoA dehydrogenase: PXO_01663.
2) trans-Hexadec-2-enoyl-CoA <=> (S)-3-Hydroxyhexadecanoyl-CoA. (S)-3-Hydroxyhexadecanoyl-CoA <=> trans-Hexadec-2-enoyl-CoA + H2O (R04738, EC 4.2.1.17). Catalysed by 3-hydroxyacyl-CoA dehydrogenase / enoyl-CoA hydratase / 3-hydroxybutyryl-CoA epimerase: PXO_01709.
3) (S)-3-Hydroxyhexadecanoyl-CoA <=> 3-Oxopalmitoyl-CoA. (S)-3-Hydroxyhexadecanoyl-CoA + NAD+ <=> 3-Oxopalmitoyl-CoA + NADH + H+ (R04737, EC 1.1.1.35). Catalysed by 3-hydroxyacyl-CoA dehydrogenase / enoyl-CoA hydratase / 3-hydroxybutyryl-CoA epimerase: PXO_01709; 3-hydroxyacyl-CoA dehydrogenase: PXO_01050, PXO_06116.
4) 3-Oxopalmitoyl-CoA <=> Tetradecanoyl-CoA + Acetyl-CoA. Tetradecanoyl-CoA + Acetyl-CoA <=> CoA + 3-Oxopalmitoyl-CoA (R03991, EC 2.3.1.16). Catalysed by acetyl-CoA acyltransferase: PXO_01049, PXO_06117.
5) Tetradecanoyl-CoA => trans-Tetradec-2-enoyl-CoA. Tetradecanoyl-CoA + FAD <=> trans-Tetradec-2-enoyl-CoA + FADH2 (R03990, EC 1.3.99.-). Catalysed by acyl-CoA dehydrogenase: PXO_01663.
6) trans-Tetradec-2-enoyl-CoA <=> (S)-3-Hydroxytetradecanoyl-CoA. (S)-3-Hydroxytetradecanoyl-CoA <=> trans-Tetradec-2-enoyl-CoA + H2O (R04740, EC 4.2.1.17). Catalysed by 3-hydroxyacyl-CoA dehydrogenase / enoyl-CoA hydratase / 3-hydroxybutyryl-CoA epimerase: PXO_01709.
7) (S)-3-Hydroxytetradecanoyl-CoA <=> 3-Oxotetradecanoyl-CoA. (S)-3-Hydroxytetradecanoyl-CoA + NAD+ <=> 3-Oxotetradecanoyl-CoA + NADH (R04739, EC 1.1.1.35). Catalysed by 3-hydroxyacyl-CoA dehydrogenase / enoyl-CoA hydratase / 3-hydroxybutyryl-CoA epimerase: PXO_01709; 3-hydroxyacyl-CoA dehydrogenase: PXO_01050, PXO_06116.
8) 3-Oxotetradecanoyl-CoA <=> Lauroyl-CoA + Acetyl-CoA. Lauroyl-CoA + Acetyl-CoA <=> CoA + 3-Oxotetradecanoyl-CoA (R03858, EC 2.3.1.16). Catalysed by acetyl-CoA acyltransferase: PXO_01049, PXO_06117.
9) Lauroyl-CoA => 2-trans-Dodecenoyl-CoA. Lauroyl-CoA + FAD <=> 2-trans-Dodecenoyl-CoA + FADH2 (R03857, EC 1.3.99.-). Catalysed by acyl-CoA dehydrogenase: PXO_01663.
10) 2-trans-Dodecenoyl-CoA <=> (S)-3-Hydroxydodecanoyl-CoA. (S)-3-Hydroxydodecanoyl-CoA <=> 2-trans-Dodecenoyl-CoA + H2O (R04170, EC 4.2.1.17). Catalysed by 3-hydroxyacyl-CoA dehydrogenase / enoyl-CoA hydratase / 3-hydroxybutyryl-CoA epimerase: PXO_01709.
11) (S)-3-Hydroxydodecanoyl-CoA <=> 3-Oxododecanoyl-CoA. (S)-3-Hydroxydodecanoyl-CoA + NAD+ <=> 3-Oxododecanoyl-CoA + NADH + H+ (R04741, EC 1.1.1.35). Catalysed by 3-hydroxyacyl-CoA dehydrogenase / enoyl-CoA hydratase / 3-hydroxybutyryl-CoA epimerase: PXO_01709; 3-hydroxyacyl-CoA dehydrogenase: PXO_01050, PXO_06116.
12) 3-Oxododecanoyl-CoA <=> Decanoyl-CoA + Acetyl-CoA. Decanoyl-CoA + Acetyl-CoA <=> CoA + 3-Oxododecanoyl-CoA (R04742, EC 2.3.1.16). Catalysed by acetyl-CoA acyltransferase: PXO_01049, PXO_06117.
13) Decanoyl-CoA => trans-Dec-2-enoyl-CoA. Decanoyl-CoA + FAD <=> trans-Dec-2-enoyl-CoA + FADH2 (R04754, EC 1.3.99.-). Catalysed by acyl-CoA dehydrogenase: PXO_01663.
14) trans-Dec-2-enoyl-CoA <=> (S)-Hydroxydecanoyl-CoA. (S)-Hydroxydecanoyl-CoA <=> trans-Dec-2-enoyl-CoA + H2O (R04744, EC 4.2.1.17). Catalysed by 3-hydroxyacyl-CoA dehydrogenase / enoyl-CoA hydratase / 3-hydroxybutyryl-CoA epimerase: PXO_01709.
15) (S)-Hydroxydecanoyl-CoA <=> 3-Oxodecanoyl-CoA. (S)-Hydroxydecanoyl-CoA + NAD+ <=> 3-Oxodecanoyl-CoA + NADH + H+ (R04743, EC 1.1.1.35). Catalysed by 3-hydroxyacyl-CoA dehydrogenase: PXO_01050, PXO_06116.
16) 3-Oxodecanoyl-CoA <=> Octanoyl-CoA + Acetyl-CoA. Octanoyl-CoA + Acetyl-CoA <=> CoA + 3-Oxodecanoyl-CoA (R03778, EC 2.3.1.16). Catalysed by acetyl-CoA acyltransferase: PXO_01049, PXO_06117.
17) Octanoyl-CoA => trans-Oct-2-enoyl-CoA. Octanoyl-CoA + FAD <=> trans-Oct-2-enoyl-CoA + FADH2 (R03777, EC 1.3.99.-). Catalysed by acyl-CoA dehydrogenase: PXO_01663.
18) trans-Oct-2-enoyl-CoA <=> (S)-3-Hydroxyoctanoyl-CoA. (S)-3-Hydroxyoctanoyl-CoA <=> trans-Oct-2-enoyl-CoA + H2O (R04746, EC 4.2.1.17). Catalysed by 3-hydroxyacyl-CoA dehydrogenase / enoyl-CoA hydratase / 3-hydroxybutyryl-CoA epimerase: PXO_01709.
19) (S)-3-Hydroxyoctanoyl-CoA <=> 3-Oxooctanoyl-CoA. (S)-3-Hydroxyoctanoyl-CoA + NAD+ <=> 3-Oxooctanoyl-CoA + NADH + H+ (R04745, EC 1.1.1.35). Catalysed by 3-hydroxyacyl-CoA dehydrogenase / enoyl-CoA hydratase / 3-hydroxybutyryl-CoA epimerase: PXO_01709; 3-hydroxyacyl-CoA dehydrogenase: PXO_01050, PXO_06116.
20) 3-Oxooctanoyl-CoA <=> Hexanoyl-CoA + Acetyl-CoA. Hexanoyl-CoA + Acetyl-CoA <=> CoA + 3-Oxooctanoyl-CoA (R04747, EC 2.3.1.16). Catalysed by acetyl-CoA acyltransferase: PXO_01049, PXO_06117.
21) Hexanoyl-CoA => trans-Hex-2-enoyl-CoA. Hexanoyl-CoA + FAD <=> trans-Hex-2-enoyl-CoA + FADH2 (R04751, EC 1.3.99.-). Catalysed by acyl-CoA dehydrogenase: PXO_01663.
22) trans-Hex-2-enoyl-CoA <=> (S)-Hydroxyhexanoyl-CoA. (S)-Hydroxyhexanoyl-CoA <=> trans-Hex-2-enoyl-CoA + H2O (R04749, EC 4.2.1.17). Catalysed by 3-hydroxyacyl-CoA dehydrogenase / enoyl-CoA hydratase / 3-hydroxybutyryl-CoA epimerase: PXO_01709.
23) (S)-Hydroxyhexanoyl-CoA <=> 3-Oxohexanoyl-CoA. (S)-Hydroxyhexanoyl-CoA + NAD+ <=> 3-Oxohexanoyl-CoA + NADH + H+ (R04748, EC 1.1.1.35). Catalysed by 3-hydroxyacyl-CoA dehydrogenase / enoyl-CoA hydratase / 3-hydroxybutyryl-CoA epimerase: PXO_01709; 3-hydroxyacyl-CoA dehydrogenase: PXO_01050, PXO_06116.
24) 3-Oxohexanoyl-CoA <=> Butanoyl-CoA + Acetyl-CoA. Acetyl-CoA + Butanoyl-CoA <=> CoA + 3-Oxohexanoyl-CoA (R01177, EC 2.3.1.16, 2.3.1.9). Catalysed by acetyl-CoA C-acetyltransferase: PXO_04228, PXO_01744; acetyl-CoA acyltransferase: PXO_01049, PXO_06117.
25) Butanoyl-CoA => Crotonoyl-CoA. Butanoyl-CoA + FAD <=> FADH2 + Crotonoyl-CoA (R01175, EC 1.3.99.-). Catalysed by acyl-CoA dehydrogenase: PXO_01663.
26) Crotonoyl-CoA <=> (S)-3-Hydroxybutanoyl-CoA. (S)-3-Hydroxybutanoyl-CoA <=> Crotonoyl-CoA + H2O (R03026, EC 4.2.1.17). Catalysed by 3-hydroxyacyl-CoA dehydrogenase / enoyl-CoA hydratase / 3-hydroxybutyryl-CoA epimerase: PXO_01709.
27) (S)-3-Hydroxybutanoyl-CoA <=> Acetoacetyl-CoA. (S)-3-Hydroxybutanoyl-CoA + NAD+ <=> Acetoacetyl-CoA + NADH + H+ (R01975, EC 1.1.1.35). Catalysed by 3-hydroxyacyl-CoA dehydrogenase / enoyl-CoA hydratase / 3-hydroxybutyryl-CoA epimerase: PXO_01709; 3-hydroxyacyl-CoA dehydrogenase: PXO_01050, PXO_06116.
28) Acetoacetyl-CoA <=> Acetyl-CoA. 2 Acetyl-CoA <=> CoA + Acetoacetyl-CoA (R00238, EC 2.3.1.16, 2.3.1.9). Catalysed by acetyl-CoA C-acetyltransferase: PXO_04228, PXO_01744; acetyl-CoA acyltransferase: PXO_01049, PXO_06117.

[Further reactions]
Hexadecanoic acid <=> Palmitoyl-CoA. ATP + Hexadecanoic acid + CoA <=> AMP + Palmitoyl-CoA + Diphosphate (R01280, EC 6.2.1.3). Catalysed by long-chain-fatty-acid---CoA ligase: rpfB (PXO_00067), PXO_02331.
(S)-3-Hydroxybutanoyl-CoA <=> (R)-3-Hydroxybutanoyl-CoA (R03276, EC 5.1.2.3). Catalysed by 3-hydroxyacyl-CoA dehydrogenase / enoyl-CoA hydratase / 3-hydroxybutyryl-CoA epimerase: PXO_01709.
Glutaryl-CoA => Crotonoyl-CoA. Glutaryl-CoA + FAD <=> FADH2 + Crotonoyl-CoA + CO2 (R02487, EC 1.3.8.6). Catalysed by glutaryl-CoA dehydrogenase: PXO_04805.
Primary alcohol <=> Aldehyde. Primary alcohol + NAD+ <=> Aldehyde + NADH + H+ (R00623, EC 1.1.1.1). Catalysed by alcohol dehydrogenase: PXO_04785; S-(hydroxymethyl)glutathione dehydrogenase / alcohol dehydrogenase: PXO_04416.
Aldehyde <=> Fatty acid. Aldehyde + NAD+ + H2O <=> Fatty acid + NADH + H+ (R00631, EC 1.2.1.3). Catalysed by aldehyde dehydrogenase (NAD+): PXO_04627.

[Modules complete in this genome]
beta-Oxidation, acyl-CoA synthesis (M00086)
beta-Oxidation (M00087)
